84112.437 (emmamglass/ProbioticsAndWomensHealth): genome-scale metabolic model of Eggerthella lenta
File 84112.437.sbml in the GitHub repository emmamglass/ProbioticsAndWomensHealth.

The model has 971 reactions, 1058 metabolites and 943 genes. Metabolites by compartment: cytosol 1010, extracellular 48.
The model file names no subsystems; reactions are grouped by the subsystem or pathway that their identifiers have in BiGG, VMH, KEGG or MetaCyc, so a group may be only a fragment of its pathway.

Subsystems (reactions, genes):
- Reactions with no subsystem: 86, 128
- Purine metabolism: 76, 103
- Exchange and demand reactions: 49, 0
- Pyrimidine metabolism: 46, 45
- Transport: 42, 0
- Fatty acid biosynthesis: 32, 22
- Arginine and proline metabolism: 28, 40
- Amino sugar and nucleotide sugar metabolism: 24, 29
- Glycolysis / Gluconeogenesis: 22, 36
- Glycine, serine and threonine metabolism: 21, 24
- Metabolism of xenobiotics by cytochrome P450: 20, 2
- Phenylalanine, tyrosine and tryptophan biosynthesis: 18, 17
- Ubiquinone and other terpenoid-quinone biosynthesis: 18, 19
- Cysteine and methionine metabolism: 17, 24
- Nicotinate and nicotinamide metabolism: 17, 17
- Valine, leucine and isoleucine biosynthesis: 17, 12
- One carbon pool by folate: 16, 12
- Pentose phosphate pathway: 16, 18
- Histidine metabolism: 14, 17
- Valine, leucine and isoleucine degradation: 13, 11
- Pantothenate and CoA biosynthesis: 13, 13
- Porphyrin and chlorophyll metabolism: 13, 20
- Lysine biosynthesis: 12, 21
- Glycerophospholipid metabolism: 12, 14
- Folate biosynthesis: 12, 13
- Phenylalanine metabolism: 12, 34
- Alanine, aspartate and glutamate metabolism: 12, 26
- Terpenoid backbone biosynthesis: 11, 11
- Vitamin B6 metabolism: 11, 6
- Pyruvate metabolism: 11, 16
- Fructose and mannose metabolism: 10, 11
- Citrate cycle (TCA cycle): 9, 50
- Glycerolipid metabolism: 9, 13
- Thiamine metabolism: 9, 11
- Methane metabolism: 8, 21
- Sulfur metabolism: 7, 56
- Fatty Acid Degradation: 7, 10
- Drug metabolism - other enzymes: 7, 11
- Tryptophan metabolism: 6, 9
- Peptidoglycan biosynthesis: 6, 10
- Propanoate metabolism: 6, 11
- Glyoxylate and dicarboxylate metabolism: 6, 18
- Selenocompound metabolism: 6, 16
- Glutathione metabolism: 6, 5
- Fatty acid elongation: 6, 1
- Glucosinolate biosynthesis: 6, 1
- Butanoate metabolism: 5, 5
- Nitrogen metabolism: 5, 17
- Pentose and glucuronate interconversions: 5, 6
- beta-Alanine metabolism: 5, 9
- Chloroalkane and chloroalkene degradation: 5, 7
- Limonene and pinene degradation: 5, 8
- Streptomycin biosynthesis: 5, 5
- Biotin metabolism: 5, 6
- Riboflavin metabolism: 5, 5
- Taurine and hypotaurine metabolism: 4, 3
- Lipopolysaccharide biosynthesis: 4, 4
- D-Glutamine and D-glutamate metabolism: 4, 4
- Starch and sucrose metabolism: 4, 3
- Drug metabolism - cytochrome P450: 4, 2
- Tyrosine metabolism: 4, 3
- phytyl diphosphate biosynthesis: 3, 2
- Caprolactam degradation: 3, 6
- Phosphonate and phosphinate metabolism: 3, 4
- Monoterpenoid biosynthesis: 3, 1
- Aminobenzoate degradation: 3, 6
- Benzoate degradation: 3, 8
- D-Alanine metabolism: 3, 8
- Galactose metabolism: 3, 4
- Nitrotoluene degradation: 3, 1
- fatty acid beta-oxidation II (peroxisome): 3, 5
- Primary bile acid biosynthesis: 3, 1
- Carotenoid biosynthesis: 3, 1
- Ascorbate and aldarate metabolism: 2, 4
- Aminoacyl-tRNA biosynthesis: 2, 3
- molybdenum cofactor biosynthesis: 2, 9
- Carbon fixation in photosynthetic organisms: 2, 4
- Butirosin and neomycin biosynthesis: 2, 6
- Arachidonic acid metabolism: 2, 1
- Naphthalene degradation: 2, 1
- Tropane, piperidine and pyridine alkaloid biosynthesis: 1, 3
- Chlorocyclohexane and chlorobenzene degradation: 1, 1
- Styrene degradation: 1, 4
- glycerol degradation V: 1, 2
- Ether lipid metabolism: 1, 1
- beta-alanine biosynthesis II: 1, 4
- cyanate degradation: 1, 2
- S-methyl-5'-thioadenosine degradation III: 1, 6
- Biosynthesis of unsaturated fatty acids: 1, 7
- Biosynthesis of ansamycins: 1, 2
- N-Glycan biosynthesis: 1, 4
- Geraniol degradation: 1, 1
- unsaturated, even numbered fatty acid beta-oxidation: 1, 1
- bile acid 7alpha-dehydroxylation: 1, 1
- Biosynthesis of vancomycin group antibiotics: 1, 1
- Retinol metabolism: 1, 1
- superpathway of seleno-compound metabolism: 1, 1
- citrate lyase activation: 1, 1
- Sphingolipid metabolism: 1, 1
- Steroid hormone biosynthesis: 1, 1
- enterobacterial common antigen biosynthesis: 1, 1
- iron reduction and absorption: 1, 0
- L-proline biosynthesis II (from arginine): 1, 0
- L-methionine biosynthesis IV (archaea): 1, 0
- L-lysine biosynthesis I: 1, 0
- nitrogen fixation I (ferredoxin): 1, 0
- assimilatory sulfate reduction II: 1, 0

Biomass reaction Biomass Reaction: 0.4 Protein biosynthesis + 0.15 RNA transcription + 0.05 DNA replication + 0.05 Lipid + 0.2 Cofactor Pool + 20 H2O + 20 ATP => Biomass + 20 ADP + 20 Phosphate